D-galactosamine and N-acetyl-D-galactosamine degradation in an organism or community that the file does not name
Subsystem of C_scindens_ATCC35704 (cumbof/muODE), a genome-scale metabolic model of an organism or community that the file does not name. It holds 4 reactions and 6 genes.

1. N-Acetyl-D-glucosamine-6-phosphate amidohydrolase (rxn01484_c0), EC 3.5.1.25
   H2O + N-Acetyl-D-glucosamine 6-phosphate => Acetate + D-Glucosamine phosphate  (cytosol)
   Genes: CP036170_1_1982
   KEGG R02059; MetaNetX MNXR95528

2. N-Acetyl-D-galactosamine 6-phosphate amidohydrolase (rxn03504_c0), EC 3.5.1.25
   H2O + N-Acetyl-D-galactosamine 6-phosphate <=> Acetate + D-Galactosamine 6-phosphate  (cytosol)
   Genes: CP036170_1_1982
   KEGG R05168; MetaNetX MNXR109369

3. ATP:D-tagatose-6-phosphate 1-phosphotransferase (rxn02314_c0), EC 2.7.1.11
   ATP + D-Tagatose 6-phosphate => H+ + ADP + D-Tagatose 1,6-biphosphate  (cytosol)
   Genes: CP036170_1_1265 or CP036170_1_1400
   KEGG R03236; MetaNetX MNXR102509

4. D-tagatose 1,6-bisphosphate D-glyceraldehyde-3-phosphate-lyase (glycerone-phosphate-forming) (rxn00787_c0), EC 4.1.2.40
   D-Tagatose 1,6-biphosphate <=> Glycerone-phosphate + Glyceraldehyde3-phosphate  (cytosol)
   Genes: CP036170_1_625 or CP036170_1_627 or CP036170_1_646
   KEGG R01069; MetaNetX MNXR104798

Genes: CP036170_1_625, CP036170_1_627, CP036170_1_646, CP036170_1_1982, CP036170_1_1265, CP036170_1_1400